Cardiolipin Biosynthesis CL(i-12:0/i-13:0/i-14:0/i-16:0) (SMP0051540, PW052448)

Organism: Homo sapiens
Category: Disease

Reactions and transport:
1. NADH + Dihydroxyacetone phosphate + Hydrogen Ion => NAD + Glycerol 3-phosphate; catalyst: Glycerol-3-phosphate dehydrogenase [NAD(+)], cytoplasmic (GPD1)
2. Isododecanoyl-CoA + Glycerol 3-phosphate => Coenzyme A + LPA(i-12:0/0:0); catalyst: Glycerol-3-phosphate acyltransferase 1, mitochondrial (GPAM)
3. LPA(i-12:0/0:0) + Isotridecanoyl-CoA => PA(i-12:0/i-13:0) + Coenzyme A; catalyst: 1-acyl-sn-glycerol-3-phosphate acyltransferase epsilon (AGPAT5)
4. PA(i-12:0/i-13:0) + Cytidine triphosphate => Pyrophosphate + CDP-DG(i-12:0/i-13:0); catalyst: Phosphatidate cytidylyltransferase 2 (CDS2); EC 2.7.7.41
5. CDP-DG(i-12:0/i-13:0) + Glycerol 3-phosphate => Cytidine monophosphate + PGP(i-12:0/i-13:0); catalyst: CDP-diacylglycerol--glycerol-3-phosphate 3-phosphatidyltransferase, mitochondrial (PGS1); EC 2.7.8.5
6. Water + PGP(i-12:0/i-13:0) => PG(i-12:0/i-13:0) + Phosphate; catalyst: Phosphatidylglycerophosphatase and protein-tyrosine phosphatase 1 (PTPMT1)
7. CDP-DG(i-14:0/i-16:0) + PG(i-12:0/i-13:0) => Cytidine monophosphate + CL(i-12:0/i-13:0/i-14:0/i-16:0); catalyst: Cardiolipin synthase (CRLS1)

Linked pathways:
Glycolysis via Dihydroxyacetone phosphate

Proteins:
Phosphatidate cytidylyltransferase 2 (CDS2, O95674); Cardiolipin synthase (CRLS1, Q9UJA2); CDP-diacylglycerol--glycerol-3-phosphate 3-phosphatidyltransferase, mitochondrial (PGS1, Q32NB8); Glycerol-3-phosphate acyltransferase 1, mitochondrial (GPAM, Q9HCL2); Glycerol-3-phosphate dehydrogenase [NAD(+)], cytoplasmic (GPD1, P21695); Phosphatidylglycerophosphatase and protein-tyrosine phosphatase 1 (PTPMT1, Q8WUK0); 1-acyl-sn-glycerol-3-phosphate acyltransferase epsilon (AGPAT5, Q9NUQ2)

Metabolites:
CDP-DG(i-12:0/i-13:0); CDP-DG(i-14:0/i-16:0); CL(i-12:0/i-13:0/i-14:0/i-16:0); Coenzyme A; Cytidine monophosphate; Cytidine triphosphate; Dihydroxyacetone phosphate; Glycerol 3-phosphate; Hydrogen Ion; Isododecanoyl-CoA; Isotridecanoyl-CoA; LPA(i-12:0/0:0); NAD; NADH; PA(i-12:0/i-13:0); PG(i-12:0/i-13:0); PGP(i-12:0/i-13:0); Phosphate; Pyrophosphate; Water

Description:
Cardiolipin (CL) is an important component of the inner mitochondrial membrane where it constitutes about 20% of the total lipid composition. It is essential for the optimal function of numerous enzymes that are involved in mitochondrial energy metabolism. (Wikipedia) Cardiolipin biosynthesis occurs mainly in the mitochondria, but there also exists an alternative synthesis route for CDP-diacylglycerol that takes place in the endoplasmic reticulum. This second route may supplement this pathway. All membrane-localized enzymes are coloured dark green in the image. First, dihydroxyacetone phosphate (or glycerone phosphate) from glycolysis is used by the cytosolic enzyme glycerol-3-phosphate dehydrogenase [NAD(+)] to synthesize sn-glycerol 3-phosphate. Second, the mitochondrial outer membrane enzyme glycerol-3-phosphate acyltransferase esterifies an acyl-group to the sn-1 position of sn-glycerol 3-phosphate to form 1-acyl-sn-glycerol 3-phosphate (lysophosphatidic acid or LPA). Third, the enzyme 1-acyl-sn-glycerol-3-phosphate acyltransferase converts LPA into phosphatidic acid (PA or 1,2-diacyl-sn-glycerol 3-phosphate) by esterifying an acyl-group to the sn-2 position of the glycerol backbone. PA is then transferred to the inner mitochondrial membrane to continue cardiolipin synthesis. Fourth, magnesium-dependent phosphatidate cytidylyltransferase catalyzes the conversion of PA into CDP-diacylglycerol. Fifth, CDP-diacylglycerol--glycerol-3-phosphate 3-phosphatidyltransferase synthesizes phosphatidylglycerophosphate (PGP). Sixth, phosphatidylglycerophosphatase and protein-tyrosine phosphatase dephosphorylates PGP to form phosphatidylglycerol (PG). Last, cardiolipin synthase catalyzes the synthesis of cardiolipin by transferring a phosphatidyl group from a second CDP-diacylglycerol to PG. It requires a divalent metal cation cofactor. Newly synthesized cardiolipins undergo remodeling, a process carried out by the enzyme tafazzin. A mutated tafazzin gene disrupts this post-synthetic remodeling and causes Barth syndrome (BTHS), an X-linked human disease (PMID: 16973164). BTHS patients seem to lack acyl specificity and consequently, many potential cardiolipin species can exist (PMID: 16226238).

References:
PMID 16678169, PMID 21173190, PMID 22409430, PMID 18238778, PMID 16460752, PMID 24549054, PMID 7772607, PMID 14702039, PMID 17974005